One subsystem of AGORA2 Blautia nov ERR2221260, a genome-scale metabolic model of Blautia nov ERR2221260, version 2.01: 8 reactions and 7 genes.

reaction | equation | compartment | EC | gene rule | PMID
acyl-carrier protein synthase | apoprotein + CoA => acyl carrier protein + H+ + adenosine 3,5-bismonophosphate(4-) | cytosol | 2.7.8.7 | - | -
2 dehydropantoate 2 reductase | 2-Dehydropantoate + H+ + NADPH <=> NADP+ + (R)-Pantoate | cytosol | 1.1.1.169 | ERR2221260.contigs.RAST.CDS.174 or (ERR2221260.contigs.RAST.CDS.748 or ERR2221260.contigs.RAST.CDS.1069) | -
Pantothenate Kinase | ATP + (R)-Pantothenate => D-4-Phosphopantothenate + ADP + H+ | cytosol | 2.7.1.33 | ERR2221260.contigs.RAST.CDS.2495 | -
Phosphopantothenate-Cysteine Ligase | D-4-Phosphopantothenate + ATP + L-cysteine => N-((R)-4-Phosphopantothenoyl)-L-cysteine + AMP + H+ + Diphosphate | cytosol | 6.3.2.-, 6.3.2.5 | ERR2221260.contigs.RAST.CDS.2497 | -
Phosphopantothenoylcysteine Decarboxylase | N-((R)-4-Phosphopantothenoyl)-L-cysteine + H+ => CO2 + Pantetheine 4-phosphate | cytosol | 4.1.1.36 | ERR2221260.contigs.RAST.CDS.2497 and ERR2221260.contigs.RAST.CDS.2497 | -
Phosphopantetheine Adenylyltransferase (Ec 2.7.7.3) | ATP + H+ + Pantetheine 4-phosphate => Dephospho-CoA + Diphosphate | cytosol | - | ERR2221260.contigs.RAST.CDS.3264 | -
Dephospho Coenzyme A Kinase | ATP + Dephospho-CoA => ADP + CoA + H+ | cytosol | 2.7.1.24 | ERR2221260.contigs.RAST.CDS.3130 | -
(R)-4-Phosphopantothenate:L-Cysteine Ligase Ec:6.3.2.5 | D-4-Phosphopantothenate + CTP + L-cysteine => N-((R)-4-Phosphopantothenoyl)-L-cysteine + CMP + H+ + Diphosphate | cytosol | 6.3.2.5 | ERR2221260.contigs.RAST.CDS.2497 | -

Genes: ERR2221260.contigs.RAST.CDS.3130, ERR2221260.contigs.RAST.CDS.174, ERR2221260.contigs.RAST.CDS.748, ERR2221260.contigs.RAST.CDS.1069, ERR2221260.contigs.RAST.CDS.2495, ERR2221260.contigs.RAST.CDS.2497, ERR2221260.contigs.RAST.CDS.3264

Subsystem: CoA synthesis